One subsystem of 1759399.3 (emmamglass/PATHGENN), a genome-scale metabolic model of Streptococcus sp. A12: 34 reactions.
The model file names no subsystems; reactions are grouped by the subsystem or pathway that their identifiers have in BiGG, VMH, KEGG or MetaCyc, so a group may be only a fragment of its pathway.

1. Hypoxanthine transport (periplasm)
   HYXN [extracellular] -> HYXN [cytosol]

2. -
   L-Glutamate [extracellular] + L-Proline [extracellular] -> L-Glutamate [cytosol] + L-Proline [cytosol]

3. manganese transport in via permease (no H+)
   Mn2+ [extracellular] -> Mn2+ [cytosol]

4. L-leucine transport via diffusion (extracellular to periplasm)
   L-Leucine [extracellular] -> L-Leucine [cytosol]

5. magnesium transport in/out via permease (no H+), EC 1.A.35.-.-
   Mg [extracellular] -> Mg [cytosol]

6. L-methionine transport via diffusion (extracellular to periplasm)
   L-Methionine [extracellular] -> L-Methionine [cytosol]

7. L-isoleucine transport via diffusion (extracellular to periplasm)
   L-Isoleucine [extracellular] -> L-Isoleucine [cytosol]

8. Trans-Rxnbwi-115362.Ce.Maizeexp.Val_Val
   L-Valine [extracellular] -> L-Valine [cytosol]

9. cobalt (Co+2) transport via diffusion (extracellular to periplasm)
   Co2+ [extracellular] -> Co2+ [cytosol]

10. Pyridoxine active transporter
   Pyridoxol [extracellular] + H2O [cytosol] + ATP [cytosol] -> ADP [cytosol] + Phosphate [cytosol] + H+ [cytosol] + Pyridoxol [cytosol]

11. Nicotinamide Transport
   Nicotinamide [extracellular] -> Nicotinamide [cytosol]

12. Potassium uptake, EC 1.A.1.-.-
   K+ [extracellular] -> K+ [cytosol]

13. Riboflavin permease
   Riboflavin [extracellular] -> Riboflavin [cytosol]

14. Folate Transport (Plasma Membrane)
   Folate [extracellular] -> Folate [cytosol]

15. chloride (Cl-1) transport via diffusion (extracellular to periplasm)
   Cl- [extracellular] -> Cl- [cytosol]

16. L-lysine transport via diffusion (extracellular to periplasm)
   L-Lysine [extracellular] -> L-Lysine [cytosol]

17. TRANS-RXN0-240.cp
   BIOT [extracellular] -> BIOT [cytosol]

18. Pantothenate sodium symporter (periplasm)
   PAN [extracellular] + Na+ [extracellular] -> PAN [cytosol] + Na+ [cytosol]

19. Trans-Rxnavi-26433.Ce.Brachyexp.2-Deoxyribose_2-Deoxyribose
   Thyminose [extracellular] -> Thyminose [cytosol]

20. calcium (Ca+2) transport via diffusion (extracellular to periplasm)
   Ca2+ [extracellular] -> Ca2+ [cytosol]

21. tryptophan uptake
   L-Tryptophan [extracellular] -> L-Tryptophan [cytosol]

22. cytosine transport via diffusion (extracellular to periplasm)
   Cytosine [extracellular] -> Cytosine [cytosol]

23. phosphate transport via diffusion (extracellular to periplasm)
   Phosphate [extracellular] -> Phosphate [cytosol]

24. EX_tyr_L_e
   L-Tyrosine [extracellular] -> L-Tyrosine [cytosol]

25. L-arginine transport via diffusion (extracellular to periplasm)
   L-Arginine [extracellular] -> L-Arginine [cytosol]

26. L-cysteine transport via diffusion (extracellular to periplasm)
   L-Cysteine [extracellular] -> L-Cysteine [cytosol]

27. L-histidine transport via diffusion (extracellular to periplasm)
   L-Histidine [extracellular] -> L-Histidine [cytosol]

28. L-threonine transport via diffusion (extracellular to periplasm)
   L-Threonine [extracellular] -> L-Threonine [cytosol]

29. L-serine transport via diffusion (extracellular to periplasm)
   L-Serine [extracellular] -> L-Serine [cytosol]

30. Trans-Rxnbwi-115362.Ce.Maizeexp.Asn_Asn
   L-Asparagine [extracellular] -> L-Asparagine [cytosol]

31. Trans-Rxnbwi-115362.Ce.Maizeexp.Gly_Gly
   Glycine [extracellular] -> Glycine [cytosol]

32. L-glutamine transport via diffusion (extracellular to periplasm)
   L-Glutamine [extracellular] -> L-Glutamine [cytosol]

33. L-phenylalanine transport via diffusion (extracellular to periplasm)
   L-Phenylalanine [extracellular] -> L-Phenylalanine [cytosol]

34. glucose transport via diffusion (extracellular to periplasm)
   D-Glucose [extracellular] -> D-Glucose [cytosol]

Subsystem: Transport